One subsystem of AGORA2 Escherichia coli KTE217, a genome-scale metabolic model of Escherichia coli KTE217, version 2.01: 9 reactions and 9 genes.

1. 1-Phosphatidyl-1D-Myo-Inositol-3, 4-Bisphosphate 4-Phosphohydrolase, EC 3.1.3.66
   H2O + 1-phosphatidyl-1D-myo-inositol 3,4-bisphosphate(5-) → 1-phosphatidyl-1D-myo-inositol 3-phosphate(3-) + phosphate  (cytosol)
   Genes: A179_RS20345

2. Inositol-1, 4, 5-Trisphosphate 3-Kinase
   ATP + 1D-myo-inositol 1,4,5-trisphosphate(6-) → ADP + H+ + 1D-myo-inositol 1,3,4,5-tetrakisphosphate(8-)  (cytosol)
   Genes: WP_001524430.1 or A179_RS14330

3. Myo-Inositol 1-Phosphatase, EC 3.1.3.25
   H2O + 1D-myo-inositol 1-phosphate(2-) → myo-inositol + phosphate  (cytosol)
   Genes: A179_RS06275

4. Inositol-3, 4-Bisphosphate 4-Phosphatase, EC 3.1.3.66
   H2O + 1D-myo-Inositol 3,4-bisphosphate → 1D-myo-inositol 3-phosphate(2-) + phosphate  (cytosol)
   Genes: A179_RS20345

5. Myo-Inositol 3-Phosphatase, EC 3.1.3.25
   H2O + 1D-myo-inositol 3-phosphate(2-) → myo-inositol + phosphate  (cytosol)
   Genes: A179_RS06275

6. Myo-Inositol 4-Phosphatase, EC 3.1.3.25
   H2O + 1D-myo-inositol 4-phosphate(2-) → myo-inositol + phosphate  (cytosol)
   Genes: A179_RS06275

7. myo-Inositol-hexakisphosphate 6-phosphohydrolase
   H2O + myo-inositol hexakisphosphate(12-) ⇌ myo-inositol 1,3,4,5,6-pentakisphosphate(10-) + phosphate  (cytosol)
   Genes: A179_RS19570 or WP_001523907.1

8. Phosphatidylinositol-3,4,5-trisphosphate 3-phosphohydrolase
   H2O + 1-phosphatidyl-1D-myo-inositol 3,4,5-trisphosphate(7-) ⇌ phosphatidylinositol 4,5-bisphosphate + phosphate  (cytosol)
   Genes: WP_000491486.1

9. ATP:1-phosphatidyl-1D-myo-inositol-4-phosphate 5-phosphotransferase
   ATP + 1-phosphatidyl-1D-myo-inositol 4-phosphate(3-) ⇌ ADP + H+ + phosphatidylinositol 4,5-bisphosphate  (cytosol)
   Genes: WP_000818618.1 or WP_000193393.1

Subsystem: Inositol phosphate metabolism